Cardiolipin Biosynthesis CL(8:0/16:0/i-17:0/i-20:0) (SMP0314289)

Organism: Mus musculus
Category: Metabolite Pathway / Metabolic

Description
Cardiolipin (CL) is an important component of the inner mitochondrial membrane where it constitutes about 20% of the total lipid composition. It is essential for the optimal function of numerous enzymes that are involved in mitochondrial energy metabolism (Wikipedia). Cardiolipin biosynthesis occurs mainly in the mitochondria, but there also exists an alternative synthesis route for CDP-diacylglycerol that takes place in the endoplasmic reticulum. This second route may supplement this pathway. All membrane-localized enzymes are coloured dark green in the image. First, dihydroxyacetone phosphate (or glycerone phosphate) from glycolysis is used by the cytosolic enzyme glycerol-3-phosphate dehydrogenase [NAD(+)] to synthesize sn-glycerol 3-phosphate. Second, the mitochondrial outer membrane enzyme glycerol-3-phosphate acyltransferase esterifies an acyl-group to the sn-1 position of sn-glycerol 3-phosphate to form 1-acyl-sn-glycerol 3-phosphate (lysophosphatidic acid or LPA). Third, the enzyme 1-acyl-sn-glycerol-3-phosphate acyltransferase converts LPA into phosphatidic acid (PA or 1,2-diacyl-sn-glycerol 3-phosphate) by esterifying an acyl-group to the sn-2 position of the glycerol backbone. PA is then transferred to the inner mitochondrial membrane to continue cardiolipin synthesis. Fourth, magnesium-dependent phosphatidate cytidylyltransferase catalyzes the conversion of PA into CDP-diacylglycerol. Fifth, CDP-diacylglycerol--glycerol-3-phosphate 3-phosphatidyltransferase synthesizes phosphatidylglycerophosphate (PGP). Sixth, phosphatidylglycerophosphatase and protein-tyrosine phosphatase dephosphorylates PGP to form phosphatidylglycerol (PG). Last, cardiolipin synthase catalyzes the synthesis of cardiolipin by transferring a phosphatidyl group from a second CDP-diacylglycerol to PG. It requires a divalent metal cation cofactor.

Reactions among these elements
1. Dihydroxyacetone phosphate + NADH => Glycerol 3-phosphate + NAD; catalyst: Glycerol-3-phosphate dehydrogenase [NAD(+)], cytoplasmic (Gpd1)
2. Octanoyl-CoA + Glycerol 3-phosphate => Coenzyme A + LysoPA(8:0/0:0); catalyst: Glycerol-3-phosphate acyltransferase (Gpam)

Proteins
Glycerol-3-phosphate dehydrogenase [NAD(+)], cytoplasmic (Gpd1, P13707); Glycerol-3-phosphate dehydrogenase [NAD(+)], cytoplasmic (Gpd1, Q5DTS5); 1-Acyl-sn-glycerol-3-phosphate acyltransferase epsilon (Agpat5, Q9D1E8); 1-acyl-sn-glycerol-3-phosphate acyltransferase epsilon (Agpat5, Q8CGN6); Phosphatidate cytidylyltransferase 2 (Cds2, Q99L43); Phosphatidate cytidylyltransferase 2 (Cds2, Q6NSU1); CDP-diacylglycerol--glycerol-3-phosphate 3-phosphatidyltransferase, mitochondrial (Pgs1, Q8BHF7); CDP-diacylglycerol--glycerol-3-phosphate 3-phosphatidyltransferase, mitochondrial (Pgs1, Q8R4R7); Phosphatidylglycerophosphatase and protein-tyrosine phosphatase 1 (Ptpmt1, Q66GT5); Phosphatidylglycerophosphatase and protein-tyrosine phosphatase 1 (Ptpmt1, Q9D622); Glycerol-3-phosphate acyltransferase; Cardiolipin synthase

Genes in the diagram
Gpam, Crls1

Metabolites
CDP-DG(i-17:0/i-20:0); Coenzyme A; Cytidine monophosphate; Cytidine triphosphate; Dihydroxyacetone phosphate; Glycerol 3-phosphate; Hydrogen Ion; LysoPA(8:0/0:0); NAD; NADH; Octanoyl-CoA; PA(8:0/16:0); PG(16:0/16:0); Phosphate; Pyrophosphate; Water

References
PMID 3027100, PMID 3755721, PMID 3015943, PMID 1721057, PMID 16682971, PMID 16141072